One subsystem of GCA_003086375-draft (mjrimon/Sulfolobus-panGEM), a genome-scale metabolic model of an organism or community that the file does not name: 12 reactions and 1 gene.

1. (3R)-3-Hydroxypalmitoyl-[acyl-carrier-protein]:NADP+ oxidoreductase, EC 1.1.1.100
   NADP + R-3-hydroxypalmitoyl-acyl-carrierprotein- <=> H+ + NADPH + 3-oxohexadecanoyl-acp  (cytosol)
   Genes: PVU70797.1

2. (3R)-3-Hydroxyhexanoyl-[acyl-carrier-protein]:NADP+ oxidoreductase, EC 1.1.1.100
   NADP + D-3-Hydroxyhexanoyl-[acp] <=> H+ + NADPH + 3-Oxohexanoyl-[acp]  (cytosol)
   Genes: PVU70797.1

3. (3R)-3-Hydroxydecanoyl-[acyl-carrier-protein]:NADP+ oxidoreductase, EC 1.1.1.100
   H+ + NADPH + 3-oxodecanoyl-acp => NADP + (R)-3-Hydroxydecanoyl-[acyl-carrier protein]  (cytosol)
   Genes: PVU70797.1

4. (3R)-3-Hydroxybutanoyl-[acyl-carrier protein]:NADP+ oxidoreductase, EC 1.1.1.100
   NADP + (R)-3-Hydroxybutanoyl-[acyl-carrier protein] <=> H+ + NADPH + Acetoacetyl-ACP  (cytosol)
   Genes: PVU70797.1

5. (3R)-3-Hydroxydodecanoyl-[acyl-carrier-protein]:NADP+ oxidoreductase, EC 1.1.1.100
   NADP + D-3-Hydroxydodecanoyl-[acp] <=> H+ + NADPH + 3-oxododecanoyl-acp  (cytosol)
   Genes: PVU70797.1

6. (3R)-3-Hydroxyoctanoyl-[acyl-carrier-protein]:NADP+ oxidoreductase, EC 1.1.1.100
   NADP + (R)-3-Hydroxyoctanoyl-[acyl-carrier protein] <=> H+ + NADPH + 3-oxooctanoyl-acp  (cytosol)
   Genes: PVU70797.1

7. (3R)-3-Hydroxytetradecanoyl-[acyl-carrier-protein]:NADP+ oxidoreductase, EC 1.1.1.100
   NADP + HMA <=> H+ + NADPH + 3-oxotetradecanoyl-acp  (cytosol)
   Genes: PVU70797.1

8. 3-oxoacyl-[acyl-carrier-protein] reductase (n-C12:1), EC 1.1.1.100
   H+ + NADPH + 3-oxo-cis-dodec-5-enoyl-[acyl-carrier protein] <=> NADP + (R)-3-hydroxy-cis-dodec-5-enoyl-[acyl-carrier protein]  (cytosol)
   Genes: PVU70797.1

9. 3-oxoacyl-[acyl-carrier-protein] reductase (n-C14:1), EC 1.1.1.100
   H+ + NADPH + 3-oxo-cis-myristol-7-eoyl-[acyl-carrier protein] <=> NADP + (R)-3-hydroxy-cis-myristol-7-eoyl-[acyl-carrier protein]  (cytosol)
   Genes: PVU70797.1

10. 3-oxoacyl-[acyl-carrier-protein] reductase (n-C16:1), EC 1.1.1.100
   H+ + NADPH + 3-oxo-cis-palm-9-eoyl-[acyl-carrier protein] <=> NADP + (R)-3-hydroxy-cis-palm-9-eoyl-[acyl-carrier protein]  (cytosol)
   Genes: PVU70797.1

11. 3-oxoacyl-[acyl-carrier-protein] reductase (n-C18:0), EC 1.1.1.100
   H+ + NADPH + 3-Oxooctadecanoyl-[acyl-carrier protein] <=> NADP + R-3-Hydroxyoctadecanoyl-acyl-carrierprotein-  (cytosol)
   Genes: PVU70797.1

12. 3-oxoacyl-[acyl-carrier-protein] reductase (n-C18:1), EC 1.1.1.100
   H+ + NADPH + 3-oxo-cis-vacc-11-enoyl-[acyl-carrier protein] <=> NADP + (R)-3-hydroxy-cis-vacc-11-enoyl-[acyl-carrier protein]  (cytosol)
   Genes: PVU70797.1

Subsystem: odd iso-branched-chain fatty acid biosynthesis